25571 (SBRG/Pseudomonas_putida_GEMs): Inorganic Ion Transport and Metabolism
Organism: an organism or community that the file does not name
71 reactions and 66 genes.
The model file names no subsystems; reactions are grouped by the subsystem or pathway that their identifiers have in BiGG, VMH, KEGG or MetaCyc, so a group may be only a fragment of its pathway.

1. aerobactin reductase (ARBTNR1)
   2 Aerobactin + FADH2 => 2 Aerobactin minus Fe3 + FAD + 2 Fe2+ + 2 H+  (cytosol)

2. aerobactin secretion to periplasm (ARBTNtpp)
   Aerobactin minus Fe3 [cytosol] + H+ [compartment p] => Aerobactin minus Fe3 [compartment p] + H+ [cytosol]

3. iron Fe2 transport out via proton antiport periplasm (FE2t3pp)
   Fe2+ [cytosol] + H+ [compartment p] => Fe2+ [compartment p] + H+ [cytosol]
   Genes: PP_4774

4. ferroxidase (FEROpp), EC 1.16.3.1
   4 Fe2+ + 4 H+ + O2 => 4 Iron (Fe3+) + 2 H2O  (compartment p)
   Genes: PP_2205 or PP_1082

5. iron III transport via ABC system periplasm to cytoplasm (FE3abcpp), EC 3.6.3.30
   ATP [cytosol] + Iron (Fe3+) [compartment p] + H2O [cytosol] => ADP [cytosol] + Iron (Fe3+) [cytosol] + H+ [cytosol] + Phosphate [cytosol]
   Genes: (PP_4881 and PP_4882 and PP_1078) or (PP_5196 and PP_5195 and PP_1078)

6. aerobactin reductase (ARBTNR2)
   2 Aerobactin + Reduced FMN => 2 Aerobactin minus Fe3 + 2 Fe2+ + FMN + 2 H+  (cytosol)

7. aerobactin Fe loading reaction spontaneous (ARBTNexs)
   Aerobactin minus Fe3 + Iron (Fe3+) => Aerobactin  (extracellular space)
   Genes: PP_s0001

8. calcium sodium antiporter 11 (CAt6pp)
   Calcium [cytosol] + Sodium [compartment p] <=> Calcium [compartment p] + Sodium [cytosol]
   Genes: PP_0928

9. chloride transport out via proton antiport 21 periplasm (CLt3_2pp)
   2 Chloride [compartment p] + H+ [cytosol] => 2 Chloride [cytosol] + H+ [compartment p]
   Genes: PP_3959

10. FMNH2 dependent monooxygenase (FDMO), EC 1.14.14.5
   Reduced FMN + Isethionic acid + O2 => FMN + Glycolaldehyde + H2O + H+ + Sulfite  (cytosol)
   Genes: PP_0238

11. FMNH2 dependent monooxygenase methanesulfonate (FDMO2), EC 1.14.14.34, 1.14.14.5, 1.14.14.
   Reduced FMN + Methanesulfonate + O2 => Formaldehyde + FMN + H2O + H+ + Sulfite  (cytosol)
   Genes: PP_0238

12. FMNH2 dependent monooxygenase ethanesulfonate (FDMO3)
   Ethanesulfonate + Reduced FMN + O2 => Acetaldehyde + FMN + H2O + H+ + Sulfite  (cytosol)
   Genes: PP_0238

13. FMNH2 dependent monooxygenase butanesulfonate (FDMO4), EC 1.14.14.5
   Butanesulfonate + Reduced FMN + O2 => Butanal + FMN + H2O + H+ + Sulfite  (cytosol)
   Genes: PP_0238

14. FMNH2 dependent monooxygenase sulfoacetate (FDMO6)
   Reduced FMN + O2 + Sulfoacetate => FMN + Glyoxylate + H2O + H+ + Sulfite  (cytosol)
   Genes: PP_0238

15. iron transport from ferric dicitrate via ABC system periplasm (FE3DCITabcpp)
   ATP [cytosol] + Fe(III)dicitrate [compartment p] + H2O [cytosol] => ADP [cytosol] + 2 Citrate [cytosol] + Iron (Fe3+) [cytosol] + H+ [cytosol] + Phosphate [cytosol]
   Genes: PP_2417 and PP_2416 and PP_2418

16. ferrichrome transport via ABC system periplasm (FECRMabcpp), EC 3.6.3.34
   ATP [cytosol] + Ferrichrome [compartment p] + H2O [cytosol] => ADP [cytosol] + Ferrichrome [cytosol] + H+ [cytosol] + Phosphate [cytosol]
   Genes: PP_2417 and PP_2416 and PP_2418

17. Ferrichrome reductase (FECRMR1)
   FADH2 + 2 Ferrichrome => FAD + 2 Fe2+ + 2 Ferrichrome minus Fe(III) + 2 H+  (cytosol)

18. ferrichrome minus Fe secretion to periplasm (FECRMUtpp)
   Ferrichrome minus Fe(III) [cytosol] + H+ [compartment p] => Ferrichrome minus Fe(III) [compartment p] + H+ [cytosol]

19. ferrichrome minus Fe secretion to extracellular (FECRMUtex)
   Ferrichrome minus Fe(III) [compartment p] + H+ [compartment p] => Ferrichrome minus Fe(III) [extracellular space] + H+ [cytosol]

20. ferrichrome Fe III loading reaction spontaneous (FECRMexs)
   Iron (Fe3+) + Ferrichrome minus Fe(III) => Ferrichrome  (extracellular space)
   Genes: PP_s0001

21. Ferrichrome reductase (FECRMR2)
   2 Ferrichrome + Reduced FMN => 2 Fe2+ + 2 Ferrichrome minus Fe(III) + FMN + 2 H+  (cytosol)

22. Fe enterobactin transport via ABC system periplasm (FEENTERabcpp), EC 3.6.3.34
   ATP [cytosol] + Fe-enterobactin [compartment p] + H2O [cytosol] => ADP [cytosol] + Fe-enterobactin [cytosol] + H+ [cytosol] + Phosphate [cytosol]

23. Fe enterobactin reduction Fe III unloading (FEENTERR1)
   FADH2 + 2 Fe-enterobactin => 2 Enterochelin + FAD + 2 Fe2+ + 2 H+  (cytosol)

24. Fe enterobactin reduction Fe III unloading (FEENTERR2)
   2 Fe-enterobactin + Reduced FMN => 2 Enterochelin + 2 Fe2+ + FMN + 2 H+  (cytosol)

25. enterochelin transport secretion periplasm (FEENTERtex)
   Enterochelin [compartment p] + H+ [compartment p] => Enterochelin [extracellular space] + H+ [cytosol]

26. enterobactin Fe III binding spontaneous (FEENTERexs)
   Enterochelin + Iron (Fe3+) => Fe-enterobactin  (extracellular space)
   Genes: PP_s0001

27. ferroxamine transport via ABC system periplasm (FEOXAMabcpp)
   ATP [cytosol] + Generic ferrioxamine-Fe-III [compartment p] + H2O [cytosol] => ADP [cytosol] + Generic ferrioxamine-Fe-III [cytosol] + H+ [cytosol] + Phosphate [cytosol]
   Genes: PP_2417 and PP_2416 and PP_2418

28. ferroxamine reductase (FEOXAMR1)
   FADH2 + 2 Generic ferrioxamine-Fe-III => FAD + 2 Fe2+ + 2 Ferroxamine minus Fe(3) + 2 H+  (cytosol)

29. ferroxamine minus Fe3 secretion to periplasm (FEOXAMUtpp)
   Ferroxamine minus Fe(3) [cytosol] + H+ [compartment p] => Ferroxamine minus Fe(3) [compartment p] + H+ [cytosol]

30. ferroxamine minus Fe3 secretion to extracellular (FEOXAMUtex)
   Ferroxamine minus Fe(3) [compartment p] + H+ [compartment p] => Ferroxamine minus Fe(3) [extracellular space] + H+ [cytosol]

31. ferroxamine Fe3 loading reaction spontaneous (FEOXAMexs)
   Iron (Fe3+) + Ferroxamine minus Fe(3) => Generic ferrioxamine-Fe-III  (extracellular space)
   Genes: PP_s0001

32. ferroxamine reductase (FEOXAMR2)
   2 Generic ferrioxamine-Fe-III + Reduced FMN => 2 Fe2+ + 2 Ferroxamine minus Fe(3) + FMN + 2 H+  (cytosol)

33. Hydrogen sulfide oxidation (H2SO)
   Hydrogen sulfide + 2 O2 => 2 H+ + Sulfate  (cytosol)
   Genes: PP_s0001

34. mercury Hg2 transport out via proton antiport periplasm (HG2t3pp)
   H+ [compartment p] + Mercury charged 2 [cytosol] => H+ [cytosol] + Mercury charged 2 [compartment p]
   Genes: PP_4774

35. magnesium 2 transport in via diffusion (MG2tpp)
   Magnesium [compartment p] => Magnesium [cytosol]
   Genes: PP_4471 or PP_1843

36. molybdate transport via ABC system periplasm (MOBDabcpp), EC 3.6.3.29
   ATP [cytosol] + H2O [cytosol] + Molybdate [compartment p] => ADP [cytosol] + H+ [cytosol] + Molybdate [cytosol] + Phosphate [cytosol]
   Genes: PP_3828 and PP_3829 and PP_3830

37. sodium proton antiporter HNA is 15 periplasm (NAt3_1p5pp)
   3 H+ [compartment p] + 2 Sodium [cytosol] => 3 H+ [cytosol] + 2 Sodium [compartment p]
   Genes: PP_4031

38. sodium proton antiporter HNA is 2 periplasm (NAt3_2pp)
   2 H+ [compartment p] + Sodium [cytosol] => 2 H+ [cytosol] + Sodium [compartment p]
   Genes: PP_1132

39. sodium transport out via proton antiport cytoplasm to periplasm (NAt3pp)
   H+ [compartment p] + Sodium [cytosol] => H+ [cytosol] + Sodium [compartment p]
   Genes: PP_2230 and PP_2229 and PP_2228 and PP_2227 and PP_2226 and PP_2225

40. ammonia reversible transport periplasm (NH4tpp)
   Ammonium [compartment p] <=> Ammonium [cytosol]
   Genes: PP_5233 or PP_2106

41. nitrite transport in via proton symport reversible periplasm (NO2t2rpp)
   H+ [compartment p] + Nitrite [compartment p] <=> H+ [cytosol] + Nitrite [cytosol]
   Genes: yfdC or PP_2092

42. NO transport diffusion (NOtpp)
   Nitric oxide [compartment p] <=> Nitric oxide [cytosol]

43. o2 transport via diffusion periplasm (O2tpp)
   O2 [compartment p] <=> O2 [cytosol]
   Genes: PP_s0001

44. phosphate reversible transport via symport periplasm (PIt2rpp)
   H+ [compartment p] + Phosphate [compartment p] <=> H+ [cytosol] + Phosphate [cytosol]
   Genes: PP_1373

45. phosphate transport via ABC system uptake periplasm (PIuabcpp), EC 3.6.3.27
   ATP [cytosol] + H2O [cytosol] + Phosphate [compartment p] => ADP [cytosol] + H+ [cytosol] + 2 Phosphate [cytosol]
   Genes: PP_5327 and PP_5326 and PP_5328 and PP_5329

46. selenatenate transport via ABC system periplasm (SELabcpp)
   ATP [cytosol] + H2O [cytosol] + Selenate [compartment p] => ADP [cytosol] + H+ [cytosol] + Phosphate [cytosol] + Selenate [cytosol]
   Genes: (PP_0233 and PP_0232 and PP_0231) or (PP_0237 and PP_0240 and PP_0239) or (PP_5168 and PP_5171 and PP_5170 and PP_4305) or (PP_5168 and PP_5171 and PP_5170 and PP_5169)

47. SO2 transport via diffusion periplasm (SO2tpp)
   Sulfur dioxide [compartment p] <=> Sulfur dioxide [cytosol]
   Genes: PP_s0001

48. sulfate transport in via proton symport periplasm to cytoplasm (SO4t2pp)
   H+ [compartment p] + Sulfate [compartment p] => H+ [cytosol] + Sulfate [cytosol]
   Genes: PP_1407

49. sulfate transport via ABC system periplasm (SULabcpp), EC 3.6.3.25
   ATP [cytosol] + H2O [cytosol] + Sulfate [compartment p] => ADP [cytosol] + H+ [cytosol] + Phosphate [cytosol] + Sulfate [cytosol]
   Genes: (PP_5168 and PP_5171 and PP_5170 and PP_5169) or (PP_5168 and PP_5170 and PP_5169 and PP_4305)

50. thiosulfate transport via ABC system periplasm (TSULabcpp), EC 3.6.3.25
   ATP [cytosol] + H2O [cytosol] + Thiosulfate [compartment p] => ADP [cytosol] + H+ [cytosol] + Phosphate [cytosol] + Thiosulfate [cytosol]
   Genes: (PP_5168 and PP_5171 and PP_5170 and PP_5169) or (PP_5168 and PP_5170 and PP_5169 and PP_4305)

51. tungstate transport via ABC system periplasm (TUNGSabcpp), EC 3.6.3.55
   ATP [cytosol] + H2O [cytosol] + Tungstate [compartment p] => ADP [cytosol] + H+ [cytosol] + Phosphate [cytosol] + Tungstate [cytosol]
   Genes: PP_3828 and PP_3829 and PP_3830

52. arsenate reductase (ASR), EC 1.20.4.1
   Arsenate + 2 Reduced glutathione => Arsenite + Oxidized glutathione + H2O  (cytosol)
   Genes: PP_1928 or 12633_01215

53. Cadmium Cd2 ABC transporter periplasm (CD2abcpp), EC 3.6.3.3, 3.6.3.46
   ATP [cytosol] + Cadmium [cytosol] + H2O [cytosol] => ADP [cytosol] + Cadmium [compartment p] + H+ [cytosol] + Phosphate [cytosol]
   Genes: PP_5139

54. cadmium 2 transport in via permease no H (CD2tpp)
   Cadmium [compartment p] => Cadmium [cytosol]

55. cadmium Cd2 transport out via proton antiport periplasm (CD2t3pp)
   Cadmium [cytosol] + H+ [compartment p] => Cadmium [compartment p] + H+ [cytosol]
   Genes: PP_4774

56. cobalt Co2 transport out via proton antiport periplasm (COBALT2t3pp)
   Co2+ [cytosol] + H+ [compartment p] => Co2+ [compartment p] + H+ [cytosol]
   Genes: PP_4774

57. cobalt transport in via permease no H (COBALT2tpp)
   Co2+ [compartment p] => Co2+ [cytosol]
   Genes: PP_2955 or PP_1843

58. Copper Cu2 ABC transporter periplasm (CU2abcpp), EC 3.6.3, 3.6.3.4
   ATP [cytosol] + Copper [cytosol] + H2O [cytosol] => ADP [cytosol] + Copper [compartment p] + H+ [cytosol] + Phosphate [cytosol]
   Genes: PP_0586

59. copper transport in via permease no H (CU2tpp)
   Copper [compartment p] => Copper [cytosol]

60. potassium transport in via proton symport periplasm (Kt2pp)
   H+ [compartment p] + Potassium [compartment p] => H+ [cytosol] + Potassium [cytosol]
   Genes: PP_1200 or (PP_0065 and PP_4507)

61. potassium transport out via proton antiport periplasm (Kt3pp)
   H+ [compartment p] + Potassium [cytosol] => H+ [cytosol] + Potassium [compartment p]
   Genes: PP_5246 or PP_5066 or (PP_2230 and PP_2229 and PP_2228 and PP_2227 and PP_2226 and PP_2225) or PP_0713

62. manganese Mn2 transport out via proton antiport periplasm (MN2t3pp)
   H+ [compartment p] + Manganese [cytosol] => H+ [cytosol] + Manganese [compartment p]
   Genes: PP_4774

63. manganese transport via ABC system periplasm (MNabc_1), EC 3.6.3.35
   ATP [cytosol] + H2O [cytosol] + Manganese [compartment p] => ADP [cytosol] + H+ [cytosol] + Manganese [cytosol] + Phosphate [cytosol]
   Genes: PP_3801 and PP_3802 and PP_3803

64. nickle Ni2 transport out via proton antiport periplasm (NI2t3pp)
   H+ [compartment p] + Nickel [cytosol] => H+ [cytosol] + Nickel [compartment p]
   Genes: PP_4774

65. nickel 2 transport in via permease no H (NI2tpp)
   Nickel [compartment p] => Nickel [cytosol]
   Genes: PP_1843

66. selenate glutathione reductase (SELGTHR)
   4 Reduced glutathione + 2 H+ + Selenite => Selenodiglutathione + Oxidized glutathione + 3 H2O  (cytosol)

67. selenate glutathione reductase II (SELGTHR2)
   Selenodiglutathione + H+ + NADPH => Glutathiolselenolate + Reduced glutathione + NADP+  (cytosol)

68. selenate glutathione reductase III (SELGTHR3)
   Glutathiolselenolate + NADPH => Reduced glutathione + NADP+ + Selenide  (cytosol)

69. Zinc Zn2 ABC transporter efflux periplasm (ZN2abcpp), EC 3.6.3.5
   ATP [cytosol] + H2O [cytosol] + Zinc [cytosol] => ADP [cytosol] + H+ [cytosol] + Phosphate [cytosol] + Zinc [compartment p]
   Genes: PP_5139

70. zinc Zn2 transport via ABC system periplasm (ZNabcpp), EC 3.6.3.5
   ATP [cytosol] + H2O [cytosol] + Zinc [compartment p] => ADP [cytosol] + H+ [cytosol] + Phosphate [cytosol] + Zinc [cytosol]
   Genes: (PP_0120 and PP_0117 and PP_0118) or (PP_3801 and PP_3802 and PP_3803)

71. zinc Zn2 transport out via proton antiport periplasm (ZN2t3pp)
   H+ [compartment p] + Zinc [cytosol] => H+ [cytosol] + Zinc [compartment p]
   Genes: PP_4774